One subsystem of SRR9220408.asm1 (Gibbons-Lab/2021_microbiome_course_data), a genome-scale metabolic model of an organism or community that the file does not name: 7 reactions and 8 genes.
The model file names no subsystems; reactions are grouped by the subsystem or pathway that their identifiers have in BiGG, VMH, KEGG or MetaCyc, so a group may be only a fragment of its pathway.

1. CHOLD3
   Choline + NADP+ => Betaine aldehyde + H+ + NADPH  (cytosol)
   Genes: k141_52_131 or k141_52_37

2. DABAAT, EC 2.6.1.76
   L-2,4-Diaminobutanoate + 2-Oxoglutarate + H+ => L-Aspartate 4-semialdehyde + L-Glutamate  (cytosol)
   Genes: k141_68_27
   Rhea 11160, 11161; KEGG R06977; MetaNetX MNXR97074

3. Glycine-cleavage complex, EC 1.4.4.2
   Glycine + H+ + Lipoylprotein S2X => S Aminomethyldihydrolipoylprotein CH6NS2X + CO2  (cytosol)
   Genes: k141_56_53 or (k141_52_85 and k141_56_53)
   KEGG R03425; MetaNetX MNXR100067

4. 2-Oxobutanoate dehydrogenase, cytosolic
   2-Oxobutanoate + CoA + NAD+ => CO2 + NADH + Propanoyl-CoA  (cytosol)
   Genes: k141_52_85 or k141_66_83
   Rhea 33223, 33224; MetaNetX MNXR102133

5. SERDA
   L-Serine => 2-aminoprop-2-enoate + H2O + H+  (cytosol)
   Genes: k141_66_142

6. APDH
   2-aminoprop-2-enoate + H2O + H+ => Ammonium + Pyruvate  (cytosol)

7. L-serine ammonia-lyase, EC 4.3.1.15, 4.3.1.17, 4.3.1.19
   L-Serine => H+ + Ammonia + Pyruvate  (cytosol)
   Genes: k141_20_22
   Rhea 19169, 19170; KEGG R00220, R00223; MetaNetX MNXR104339

Subsystem: Glycine, serine and threonine metabolism